2015_02_16_model (marichards/methanococcus): genome-scale metabolic model of an organism or community that the file does not name
File 2015_02_16_model.mat in the GitHub repository marichards/methanococcus.
M_maripaludis_probanno.xml

The model has 734 reactions, 734 metabolites and 465 genes. Metabolites by compartment: cytosol 690, extracellular space 43, unstated 1.
The model file names no subsystems; reactions are grouped by the subsystem or pathway that their identifiers have in BiGG, VMH, KEGG or MetaCyc, so a group may be only a fragment of its pathway.

Subsystems (reactions, genes):
- Reactions with no subsystem: 204, 121
- Transport: 47, 65
- Exchange and demand reactions: 47, 0
- Porphyrin and chlorophyll metabolism: 41, 30
- Purine metabolism: 31, 24
- Pyrimidine metabolism: 28, 24
- Methane metabolism: 21, 32
- Phenylalanine, tyrosine and tryptophan biosynthesis: 19, 17
- Glycine, serine and threonine metabolism: 18, 14
- Lipopolysaccharide biosynthesis: 18, 4
- Cysteine and methionine metabolism: 17, 14
- Valine, leucine and isoleucine biosynthesis: 14, 10
- Glycolysis / Gluconeogenesis: 14, 15
- Ubiquinone and other terpenoid-quinone biosynthesis: 14, 8
- Arginine and proline metabolism: 12, 8
- Pantothenate and CoA biosynthesis: 11, 9
- Histidine metabolism: 10, 12
- Alanine, aspartate and glutamate metabolism: 9, 14
- Riboflavin metabolism: 9, 4
- Terpenoid backbone biosynthesis: 9, 4
- Lysine biosynthesis: 9, 5
- Amino sugar and nucleotide sugar metabolism: 8, 5
- Citrate cycle (TCA cycle): 7, 8
- Nicotinate and nicotinamide metabolism: 7, 5
- Thiamine metabolism: 6, 4
- Glutathione metabolism: 6, 6
- Folate biosynthesis: 5, 2
- Pentose phosphate pathway: 5, 6
- Propanoate metabolism: 4, 1
- Biotin metabolism: 4, 4
- Streptomycin biosynthesis: 4, 2
- Valine, leucine and isoleucine degradation: 3, 1
- Peptidoglycan biosynthesis: 3, 3
- Vitamin B6 metabolism: 3, 3
- Pyruvate metabolism: 3, 3
- Nitrogen metabolism: 3, 8
- One carbon pool by folate: 3, 1
- D-Glutamine and D-glutamate metabolism: 3, 0
- Lysine degradation: 2, 1
- superpathway of chorismate metabolism: 2, 1
- D-Alanine metabolism: 2, 1
- Glycerolipid metabolism: 2, 1
- long-chain fatty acid activation: 2, 1
- Pentose and glucuronate interconversions: 2, 2
- Fructose and mannose metabolism: 2, 3
- Fatty acid biosynthesis: 2, 2
- Phenylalanine metabolism: 2, 4
- Lipid A-core biosynthesis (E. coli K-12): 2, 0
- Taurine and hypotaurine metabolism: 2, 0
- beta-Alanine metabolism: 2, 1
- coenzyme M biosynthesis I: 2, 0
- Benzoate degradation: 1, 2
- Selenocompound metabolism: 1, 1
- Butanoate metabolism: 1, 1
- Glyoxylate and dicarboxylate metabolism: 1, 2
- Carbon fixation in photosynthetic organisms: 1, 2
- superpathway of purine nucleotides de novo biosynthesis II: 1, 1
- Synthesis and degradation of ketone bodies: 1, 1
- Galactose metabolism: 1, 1
- Polyketide sugar unit biosynthesis: 1, 1
- enterobacterial common antigen biosynthesis: 1, 1
- rubber biosynthesis: 1, 1
- Carbon fixation pathways in prokaryotes: 1, 2
- (aminomethyl)phosphonate degradation: 1, 1
- aminopropanol phosphate biosynthesis II: 1, 0
- Tropane, piperidine and pyridine alkaloid biosynthesis: 1, 0
- Sulfur metabolism: 1, 1
- heptadecane biosynthesis: 1, 0
- L-lysine biosynthesis I: 1, 1
- L-isoleucine degradation I: 1, 1
- L-leucine degradation I: 1, 0
- Glycerophospholipid metabolism: 1, 0
- superpathway of (Kdo)2-lipid A biosynthesis: 1, 1
- ophiobolin F biosynthesis: 1, 1
- Fatty Acid Degradation: 1, 1
- Exchange: 1, 0
- glycolysis V (Pyrococcus): 1, 1
- mixed acid fermentation: 1, 1
- superpathway of branched chain amino acid biosynthesis: 1, 1
- Transport, extracellular: 1, 9

Biomass reaction GramNegativeBiomass auto biomass: 0.246697 L-Arginine + 0.00309647 CoA + 0.127801 L-Methionine + 35.5403 H2O + 0.427934 L-Alanine + 0.211073 L-Threonine + 0.00309647 NADP + 0.00309647 Mg + 0.00309647 NAD + 0.00309647 Riboflavin + 40.1102 ATP + 0.200831 L-Aspartate + 0.50987 Glycine + 0.285438 L-Lysine + 0.179456 L-Serine + 0.00309647 Siroheme + 0.00309647 Fe2 + 0.0841036 CTP + 0.135407 GTP + 0.00309647 Putrescine + 0.00309647 Spermidine + 0.219088 L-Glutamate + 0.219088 L-Glutamine + 0.0214393 dATP + 0.0761465 L-Cysteine + 0.0214393 TTP + 0.375389 L-Leucine + 0.00309647 K + 0.00309647 S-Adenosyl-L-methionine + Protein_biosynthesis + 0.0908319 UTP + 0.120677 L-Tyrosine + DNA_replication + 0.00309647 Co2 + 0.200831 L-Asparagine + 0.0030965 CoM + 0.00309647 FAD + 0.0472019 L-Tryptophan + 0.0106076 dCTP + 0.00309647 Pyridoxal_phosphate + 0.184355 L-Proline + 0.00309647 TPP + 0.0030965 HTP + RNA_transcription + 0.241799 L-Isoleucine + 0.154519 L-Phenylalanine + 0.0106076 dGTP + 0.0792636 L-Histidine + 0.00309647 Cl- + 0.352233 L-Valine + 0.00309647 2-Demethylmenaquinone_8 + 0.00309647 fe3 + 0.00309647 GSH + 0.00309647 Ca2 + 0.00309647 5-Methyltetrahydrofolate + 0.00309647 Tetrahydrofolate + 0.00309647 Calomide + 0.00309647 ACP + 0.00309647 10-Formyltetrahydrofolate + 0.00309647 Heme => 40 H + 39.9969 Phosphate + 40 ADP + 0.484612 PPi + 0.00309647 Dimethylbenzimidazole + 0.00309647 apo-ACP + Biomass + 0.00309647 Cobinamide